StreptococcusInfantis.mdl (vicru93/Community-scale-metabolic-modelling-in-AD): Alanine, aspartate and glutamate metabolism
Organism: an organism or community that the file does not name
13 reactions and 28 genes.
The model file names no subsystems; reactions are grouped by the subsystem or pathway that their identifiers have in BiGG, VMH, KEGG or MetaCyc, so a group may be only a fragment of its pathway.

reaction | equation | compartment | EC | gene rule | PMID
rxn00113_c0: Carbon-dioxide:ammonia ligase (ADP-forming,carbamate-phosphorylating) | H2O + 2 ATP + CO2 + NH3 -> 2 ADP + Phosphate + 3 H+ + Carbamoylphosphate | cytosol | 6.3.4.16 | REF_Streptococcus_infantis_RAST.CDS.308_mRNA and REF_Streptococcus_infantis_RAST.CDS.308 | -
rxn00278_c0: L-Alanine:NAD+ oxidoreductase (deaminating) | H2O + NAD + L-Alanine <-> NADH + NH3 + Pyruvate + H+ | cytosol | 1.4.1.1 | REF_Streptococcus_infantis_RAST.CDS.997 and REF_Streptococcus_infantis_RAST.CDS.997_mRNA | -
rxn00191_c0: L-Alanine:2-oxoglutarate aminotransferase | 2-Oxoglutarate + L-Alanine <-> Pyruvate + L-Glutamate | cytosol | 2.6.1.2 | REF_Streptococcus_infantis_RAST.CDS.84 and REF_Streptococcus_infantis_RAST.CDS.84_mRNA | -
rxn00555_c0: L-glutamine:D-fructose-6-phosphate isomerase (deaminating) | L-Glutamine + D-fructose-6-phosphate <-> L-Glutamate + D-Glucosamine phosphate | cytosol | 2.6.1.16 | REF_Streptococcus_infantis_RAST.CDS.1867 and REF_Streptococcus_infantis_RAST.CDS.1867_mRNA | -
rxn00187_c0: L-Glutamate:ammonia ligase (ADP-forming) | ATP + NH3 + L-Glutamate -> ADP + Phosphate + L-Glutamine + H+ | cytosol | 6.3.1.2 | REF_Streptococcus_infantis_RAST.CDS.164 and REF_Streptococcus_infantis_RAST.CDS.164_mRNA | -
rxn00189_c0: L-Glutamine amidohydrolase | H2O + L-Glutamine -> NH3 + L-Glutamate | cytosol | 6.3.5.5, 6.3.5.4, 3.5.1.2, 3.5.1.38 | REF_Streptococcus_infantis_RAST.CDS.509 and REF_Streptococcus_infantis_RAST.CDS.510_mRNA and REF_Streptococcus_infantis_RAST.CDS.510 and REF_Streptococcus_infantis_RAST.CDS.509_mRNA | -
rxn00184_c0: L-Glutamate:NADP+ oxidoreductase (deaminating) | H2O + NADP + L-Glutamate <-> NADPH + NH3 + 2-Oxoglutarate + H+ | cytosol | 1.4.1.4, 1.4.1.3 | (REF_Streptococcus_infantis_RAST.CDS.557_mRNA and REF_Streptococcus_infantis_RAST.CDS.557) or (REF_Streptococcus_infantis_RAST.CDS.437 and REF_Streptococcus_infantis_RAST.CDS.1618_mRNA and REF_Streptococcus_infantis_RAST.CDS.437_mRNA and REF_Streptococcus_infantis_RAST.CDS.1718 and REF_Streptococcus_infantis_RAST.CDS.1618 and REF_Streptococcus_infantis_RAST.CDS.1718_mRNA) | -
rxn00260_c0: L-Aspartate:2-oxoglutarate aminotransferase | 2-Oxoglutarate + L-Aspartate <-> L-Glutamate + Oxaloacetate | cytosol | 2.6.1.1 | REF_Streptococcus_infantis_RAST.CDS.316 and REF_Streptococcus_infantis_RAST.CDS.316_mRNA | -
rxn00085_c0: L-Glutamate:NADP+ oxidoreductase (transaminating) | NADP + 2 L-Glutamate <-> NADPH + 2-Oxoglutarate + L-Glutamine + H+ | cytosol | 1.4.1.13 | REF_Streptococcus_infantis_RAST.CDS.437 and REF_Streptococcus_infantis_RAST.CDS.1618_mRNA and REF_Streptococcus_infantis_RAST.CDS.437_mRNA and REF_Streptococcus_infantis_RAST.CDS.1718 and REF_Streptococcus_infantis_RAST.CDS.1618 and REF_Streptococcus_infantis_RAST.CDS.1718_mRNA | -
rxn00340_c0: L-Aspartate:ammonia ligase (AMP-forming) | ATP + NH3 + L-Aspartate -> PPi + AMP + 2 H+ + L-Asparagine | cytosol | 6.3.1.1, 6.3.5.4 | REF_Streptococcus_infantis_RAST.CDS.103 and REF_Streptococcus_infantis_RAST.CDS.103_mRNA | -
rxn00342_c0: L-Asparagine amidohydrolase | H2O + L-Asparagine -> NH3 + L-Aspartate | cytosol | 3.5.1.1, 3.5.1.38 | REF_Streptococcus_infantis_RAST.CDS.144 and REF_Streptococcus_infantis_RAST.CDS.144_mRNA | -
rxn01434_c0: L-Citrulline:L-aspartate ligase (AMP-forming) | Citrulline + ATP + L-Aspartate -> PPi + AMP + 2 H+ + L-Argininosuccinate | cytosol | 6.3.4.5 | - | -
rxn00802_c0: 2-(Nomega-L-arginino)succinate arginine-lyase (fumarate-forming) | L-Argininosuccinate -> L-Arginine + Fumarate | cytosol | 4.3.2.1 | - | -

Genes: REF_Streptococcus_infantis_RAST.CDS.84, REF_Streptococcus_infantis_RAST.CDS.84_mRNA, REF_Streptococcus_infantis_RAST.CDS.103, REF_Streptococcus_infantis_RAST.CDS.103_mRNA, REF_Streptococcus_infantis_RAST.CDS.1867, REF_Streptococcus_infantis_RAST.CDS.1867_mRNA, REF_Streptococcus_infantis_RAST.CDS.164, REF_Streptococcus_infantis_RAST.CDS.164_mRNA, REF_Streptococcus_infantis_RAST.CDS.308_mRNA, REF_Streptococcus_infantis_RAST.CDS.308, REF_Streptococcus_infantis_RAST.CDS.509, REF_Streptococcus_infantis_RAST.CDS.510_mRNA, REF_Streptococcus_infantis_RAST.CDS.510, REF_Streptococcus_infantis_RAST.CDS.509_mRNA, REF_Streptococcus_infantis_RAST.CDS.557_mRNA, REF_Streptococcus_infantis_RAST.CDS.557, REF_Streptococcus_infantis_RAST.CDS.437, REF_Streptococcus_infantis_RAST.CDS.1618_mRNA, REF_Streptococcus_infantis_RAST.CDS.437_mRNA, REF_Streptococcus_infantis_RAST.CDS.1718, REF_Streptococcus_infantis_RAST.CDS.1618, REF_Streptococcus_infantis_RAST.CDS.1718_mRNA, REF_Streptococcus_infantis_RAST.CDS.997, REF_Streptococcus_infantis_RAST.CDS.997_mRNA, REF_Streptococcus_infantis_RAST.CDS.316, REF_Streptococcus_infantis_RAST.CDS.316_mRNA, REF_Streptococcus_infantis_RAST.CDS.144, REF_Streptococcus_infantis_RAST.CDS.144_mRNA